One subsystem of output (mishakula-group/BioEMMA_article), a genome-scale metabolic model of an organism or community that the file does not name: 17 reactions and 7 genes.

reaction | equation | compartment | EC | gene rule | PMID
ATP:2'-deoxy-5-hydroxymethylcytidine-5'-diphosphate phosphotransferase | ATP + 2'-Deoxy-5-hydroxymethylcytidine-5'-diphosphate ⇌ ADP + 2'-Deoxy-5-hydroxymethylcytidine-5'-triphosphate | cytosol | 2.7.4.6 | BJKHBEAE_01186 or BJKHBEAE_02539 | -
ATP:UDP phosphotransferase | ATP + UDP ⇌ ADP + UTP | cytosol | 2.7.4.6 | BJKHBEAE_01186 or BJKHBEAE_02539 | -
ATP:GDP phosphotransferase | ATP + GDP ⇌ ADP + GTP | cytosol | 2.7.4.6 | BJKHBEAE_01186 or BJKHBEAE_02539 | -
ATP:nucleoside-diphosphate phosphotransferase | ATP + NDP ⇌ ADP + NTP | cytosol | 2.7.4.6 | BJKHBEAE_01186 or BJKHBEAE_02539 | -
ATP:CDP phosphotransferase | ATP + CDP ⇌ ADP + CTP | cytosol | 2.7.4.6 | BJKHBEAE_01186 or BJKHBEAE_02539 | -
ATP:IDP phosphotransferase | ATP + IDP ⇌ ADP + ITP | cytosol | 2.7.4.6 | BJKHBEAE_01186 or BJKHBEAE_02539 | -
ATP:dTDP phosphotransferase | ATP + dTDP ⇌ ADP + TTP | cytosol | 2.7.4.6 | BJKHBEAE_01186 or BJKHBEAE_02539 | -
ATP:dIDP phosphotransferase | ATP + dIDP ⇌ ADP + dITP | cytosol | 2.7.4.6 | BJKHBEAE_01186 or BJKHBEAE_02539 | -
ATP:dADP phosphotransferase | ATP + dADP ⇌ ADP + dATP | cytosol | 2.7.4.6 | BJKHBEAE_01186 or BJKHBEAE_02539 | -
ATP:dGDP phosphotransferase | ATP + dGDP ⇌ ADP + dGTP | cytosol | 2.7.4.6 | BJKHBEAE_01186 or BJKHBEAE_02539 | -
ATP:dCDP phosphotransferase | ATP + dCDP ⇌ ADP + dCTP | cytosol | 2.7.4.6 | BJKHBEAE_01186 or BJKHBEAE_02539 | -
ATP:dUDP phosphotransferase | ATP + dUDP ⇌ ADP + dUTP | cytosol | 2.7.4.6 | BJKHBEAE_01186 or BJKHBEAE_02539 | -
2'-Deoxyadenosine 5'-diphosphate:oxidized-thioredoxin 2'-oxidoreductase | ADP + trdrd → H2O + dADP + trdox | cytosol | 1.17.4.1 | (BJKHBEAE_00729 or BJKHBEAE_01073 or BJKHBEAE_04273) and (BJKHBEAE_00730 or BJKHBEAE_01072) | -
2'-Deoxyribonucleoside diphosphate:oxidized-thioredoxin 2'-oxidoreductase | H2O + trdox + 2'-Deoxyribonucleoside diphosphate ⇌ trdrd + Ribonucleoside diphosphate | cytosol | 1.17.4.1 | (BJKHBEAE_00729 or BJKHBEAE_01073 or BJKHBEAE_04273) and (BJKHBEAE_00730 or BJKHBEAE_01072) | -
2'-Deoxyguanosine 5'-diphosphate:oxidized-thioredoxin 2'-oxidoreductase | GDP + trdrd → H2O + dGDP + trdox | cytosol | 1.17.4.1 | (BJKHBEAE_00729 or BJKHBEAE_01073 or BJKHBEAE_04273) and (BJKHBEAE_00730 or BJKHBEAE_01072) | -
2'-Deoxyuridine 5'-diphosphate:oxidized-thioredoxin 2'-oxidoreductase | UDP + trdrd → H2O + dUDP + trdox | cytosol | 1.17.4.1 | (BJKHBEAE_00729 or BJKHBEAE_01073 or BJKHBEAE_04273) and (BJKHBEAE_00730 or BJKHBEAE_01072) | -
2'-Deoxycytidine diphosphate:oxidized-thioredoxin 2'-oxidoreductase | CDP + trdrd → H2O + dCDP + trdox | cytosol | 1.17.4.1 | (BJKHBEAE_00729 or BJKHBEAE_01073 or BJKHBEAE_04273) and (BJKHBEAE_00730 or BJKHBEAE_01072) | -

Subsystem: adenosine deoxyribonucleotides de novo biosynthesis